Pathway: Glycerophospholipid metabolism - Haloarcula hispanica ATCC 33960
KEGG pathway hhi00564
Organism: Haloarcula hispanica ATCC 33960 (Prokaryotes > Archaea > Methanobacteriota > Haloarcula)
Projected from a reference pathway through KEGG orthologs, so not all of it need apply to this organism.
Class: Metabolism > Lipid metabolism

## Reactions
* sn-Glycerol 3-phosphate <=> Glycerone phosphate. sn-Glycerol 3-phosphate + FAD <=> Glycerone phosphate + FADH2 (R00848, EC 1.1.5.3). Catalysed by glycerol-3-phosphate dehydrogenase: glpA1 (HAH_1261), glpA2 (HAH_2466); glycerol-3-phosphate dehydrogenase subunit B: glpB (HAH_1262); glycerol-3-phosphate dehydrogenase subunit C: glpC (HAH_1263).
